Lactobacillus paraplantarum L-ZS9 (Tjmoutinho/Lactobacillus): Lysine biosynthesis
Organism: Lactiplantibacillus paraplantarum
7 reactions and 4 genes.
The model file names no subsystems; reactions are grouped by the subsystem or pathway that their identifiers have in BiGG, VMH, KEGG or MetaCyc, so a group may be only a fragment of its pathway.

reaction | equation | compartment | EC | gene rule | PMID
N6-Acetyl-LL-2,6-diaminoheptanedioate amidohydrolase | H2O + N-acetyl-LL-2,6-diaminopimelate <=> Acetate + LL-2,6-Diaminopimelate | cytosol | 3.5.1.47 | 60520_._3_._peg_._2593 | -
LL-2,6-Diaminoheptanedioate 2-epimerase | LL-2,6-Diaminopimelate <=> meso-2,6-Diaminopimelate | cytosol | 5.1.1.7 | 60520_._3_._peg_._1386 | -
meso-2,6-diaminoheptanedioate carboxy-lyase (L-lysine-forming) | H+ + meso-2,6-Diaminopimelate <=> CO2 + L-Lysine | cytosol | 4.1.1.20 | 60520_._3_._peg_._2485 | -
UDP-N-acetylmuramoyl-L-alanyl-D-glutamate:(L)-meso-2,6-diaminoheptanedioate gamma-ligase (ADP-forming) | ATP + meso-2,6-Diaminopimelate + UDP-N-acetylmuramoyl-L-alanyl-D-glutamate => ADP + Phosphate + H+ + UDP-N-acetylmuramoyl-L-alanyl-D-gamma-glutamyl-meso-2-6-diaminopimelate | cytosol | 6.3.2.13 | - | -
UDP-N-acetylmuramoyl-L-alanyl-D-glutamyl-meso-2,6-diaminoheptanedioate:D-alanyl-D-alanine ligase(ADP-forming) | ATP + Ala-Ala + UDP-N-acetylmuramoyl-L-alanyl-D-gamma-glutamyl-meso-2-6-diaminopimelate => ADP + Phosphate + H+ + UDP-N-acetylmuramoyl-L-alanyl-D-glutamyl-6-carboxy-L-lysyl-D-alanyl- D-alanine | cytosol | 6.3.2.10, 6.3.2.15 | - | -
rxn03012 | L-2-Amino-6-oxopimelate => H2O + H+ + tetrahydrodipicolinate | cytosol | 3.5.99.- | - | -
Acetyl-CoA:L-2,3,4,5-tetrahydrodipicolinate N2-acetyltransferase | H2O + Acetyl-CoA + tetrahydrodipicolinate <=> CoA + L-2-Acetamido-6-oxopimelate | cytosol | 2.3.1.89 | 60520_._3_._peg_._2594 | -

Genes: 60520_._3_._peg_._2594, 60520_._3_._peg_._1386, 60520_._3_._peg_._2593, 60520_._3_._peg_._2485